# Cardiolipin Biosynthesis CL(16:0/20:3(11Z,14Z,17Z)/18:0/18:0) (SMP0281561)

Organism: Mus musculus
Category: Metabolite Pathway / Metabolic

## Summary
Cardiolipin (CL) is an important component of the inner mitochondrial membrane where it constitutes about 20% of the total lipid composition. It is essential for the optimal function of numerous enzymes that are involved in mitochondrial energy metabolism (Wikipedia). Cardiolipin biosynthesis occurs mainly in the mitochondria, but there also exists an alternative synthesis route for CDP-diacylglycerol that takes place in the endoplasmic reticulum. This second route may supplement this pathway. All membrane-localized enzymes are coloured dark green in the image. First, dihydroxyacetone phosphate (or glycerone phosphate) from glycolysis is used by the cytosolic enzyme glycerol-3-phosphate dehydrogenase [NAD(+)] to synthesize sn-glycerol 3-phosphate. Second, the mitochondrial outer membrane enzyme glycerol-3-phosphate acyltransferase esterifies an acyl-group to the sn-1 position of sn-glycerol 3-phosphate to form 1-acyl-sn-glycerol 3-phosphate (lysophosphatidic acid or LPA). Third, the enzyme 1-acyl-sn-glycerol-3-phosphate acyltransferase converts LPA into phosphatidic acid (PA or 1,2-diacyl-sn-glycerol 3-phosphate) by esterifying an acyl-group to the sn-2 position of the glycerol backbone. PA is then transferred to the inner mitochondrial membrane to continue cardiolipin synthesis. Fourth, magnesium-dependent phosphatidate cytidylyltransferase catalyzes the conversion of PA into CDP-diacylglycerol. Fifth, CDP-diacylglycerol--glycerol-3-phosphate 3-phosphatidyltransferase synthesizes phosphatidylglycerophosphate (PGP). Sixth, phosphatidylglycerophosphatase and protein-tyrosine phosphatase dephosphorylates PGP to form phosphatidylglycerol (PG). Last, cardiolipin synthase catalyzes the synthesis of cardiolipin by transferring a phosphatidyl group from a second CDP-diacylglycerol to PG. It requires a divalent metal cation cofactor.

## Reactions among these elements
1. Dihydroxyacetone phosphate + NADH => Glycerol 3-phosphate + NAD; catalyst: Glycerol-3-phosphate dehydrogenase [NAD(+)], cytoplasmic (Gpd1)

## Proteins
Glycerol-3-phosphate dehydrogenase [NAD(+)], cytoplasmic (Gpd1, P13707); Glycerol-3-phosphate dehydrogenase [NAD(+)], cytoplasmic (Gpd1, Q5DTS5); 1-Acyl-sn-glycerol-3-phosphate acyltransferase epsilon (Agpat5, Q9D1E8); 1-acyl-sn-glycerol-3-phosphate acyltransferase epsilon (Agpat5, Q8CGN6); Phosphatidate cytidylyltransferase 2 (Cds2, Q99L43); Phosphatidate cytidylyltransferase 2 (Cds2, Q6NSU1); CDP-diacylglycerol--glycerol-3-phosphate 3-phosphatidyltransferase, mitochondrial (Pgs1, Q8BHF7); CDP-diacylglycerol--glycerol-3-phosphate 3-phosphatidyltransferase, mitochondrial (Pgs1, Q8R4R7); Phosphatidylglycerophosphatase and protein-tyrosine phosphatase 1 (Ptpmt1, Q66GT5); Phosphatidylglycerophosphatase and protein-tyrosine phosphatase 1 (Ptpmt1, Q9D622); Glycerol-3-phosphate acyltransferase; Cardiolipin synthase

## Genes in the diagram
Gpam, Crls1

## Metabolites
CDP-DG(18:0/18:0); Coenzyme A; Cytidine monophosphate; Cytidine triphosphate; Dihydroxyacetone phosphate; Eicosatrienoyl-CoA; Glycerol 3-phosphate; Hydrogen Ion; LysoPA(16:0/0:0); NAD; NADH; PG(16:0/16:0); Phosphate; Pyrophosphate; Water

## References
PMID 3027100, PMID 3755721, PMID 3015943, PMID 1721057, PMID 16682971, PMID 16141072